ecModel_batch (SysBioChalmers/EnzymeConstrained_humanModels): Heparan sulfate degradation
Organism: Homo sapiens
32 reactions and 11 genes.

reaction | equation | compartment | EC | gene rule | PMID
(No1) | H2O [lysosome] + heparan sulfate proteoglycan [lysosome] + 7.9365e-05 prot_Q9Y251 [extracellular] → [protein]-L-serine [lysosome] + heparan sulfate, free chain [lysosome] | several | - | HPSE | -
(No1) | H2O [lysosome] + heparan sulfate, free chain [lysosome] + 0.00018077 prot_P15586 [extracellular] → H+ [lysosome] + heparan sulfate, degradation product 1 [lysosome] + sulfate [lysosome] | several | - | GNS | -
(No1) | H2O [lysosome] + heparan sulfate, degradation product 1 [lysosome] + 7.0146e-10 prot_P51688 [extracellular] → H+ [lysosome] + heparan sulfate, degradation product 2 [lysosome] + sulfate [lysosome] | several | - | SGSH | -
(No1) | acetyl-CoA [cytosol] + heparan sulfate, degradation product 2 [lysosome] + 1.198e-05 prot_Q68CP4 [extracellular] → CoA [cytosol] + H+ [lysosome] + heparan sulfate, degradation product 3 [lysosome] | several | - | HGSNAT | -
(No1) | H2O [lysosome] + heparan sulfate, degradation product 3 [lysosome] + 5.256e-05 prot_P54802 [extracellular] → heparan sulfate, degradation product 4 [lysosome] + N-acetylglucosamine [lysosome] | several | - | NAGLU | -
(No1) | H2O [lysosome] + heparan sulfate, degradation product 4 [lysosome] + 0.00033467 prot_P35475 [extracellular] → heparan sulfate, degradation product 5 [lysosome] + L-iduronic acid [lysosome] | several | - | IDUA | -
(No1) | H2O [lysosome] + heparan sulfate, degradation product 5 [lysosome] + 0.00018077 prot_P15586 [extracellular] → H+ [lysosome] + heparan sulfate, degradation product 6 [lysosome] + sulfate [lysosome] | several | - | GNS | -
(No1) | H2O [lysosome] + heparan sulfate, degradation product 6 [lysosome] + 7.0146e-10 prot_P51688 [extracellular] → H+ [lysosome] + heparan sulfate, degradation product 7 [lysosome] + sulfate [lysosome] | several | - | SGSH | -
(No1) | acetyl-CoA [cytosol] + heparan sulfate, degradation product 7 [lysosome] + 1.198e-05 prot_Q68CP4 [extracellular] → CoA [cytosol] + H+ [lysosome] + heparan sulfate, degradation product 8 [lysosome] | several | - | HGSNAT | -
(No1) | H2O [lysosome] + heparan sulfate, degradation product 8 [lysosome] + 5.256e-05 prot_P54802 [extracellular] → heparan sulfate, degradation product 9 [lysosome] + N-acetylglucosamine [lysosome] | several | - | NAGLU | -
(No1) | H2O [lysosome] + heparan sulfate, degradation product 9 [lysosome] + 1.0064e-06 prot_P08236 [extracellular] → glucuronate [lysosome] + heparan sulfate, degradation product 10 [lysosome] | several | - | GUSB | -
HMR_7236 | H2O + heparan sulfate, degradation product 10 → H+ + heparan sulfate, degradation product 11 + sulfate | lysosome | - | - | -
(No1) | H2O [lysosome] + heparan sulfate, degradation product 11 [lysosome] + 0.00018077 prot_P15586 [extracellular] → H+ [lysosome] + heparan sulfate, degradation product 12 [lysosome] + sulfate [lysosome] | several | - | GNS | -
(No1) | H2O [lysosome] + heparan sulfate, degradation product 12 [lysosome] + 7.0146e-10 prot_P51688 [extracellular] → H+ [lysosome] + heparan sulfate, degradation product 13 [lysosome] + sulfate [lysosome] | several | - | SGSH | -
(No1) | acetyl-CoA [cytosol] + heparan sulfate, degradation product 13 [lysosome] + 1.198e-05 prot_Q68CP4 [extracellular] → CoA [cytosol] + H+ [lysosome] + heparan sulfate, degradation product 14 [lysosome] | several | - | HGSNAT | -
(No1) | H2O [lysosome] + heparan sulfate, degradation product 14 [lysosome] + 5.256e-05 prot_P54802 [extracellular] → heparan sulfate, degradation product 15 [lysosome] + N-acetylglucosamine [lysosome] | several | - | NAGLU | -
(No1) | H2O [lysosome] + heparan sulfate, degradation product 15 [lysosome] + 1.2569e-06 prot_P22304 [extracellular] → H+ [lysosome] + heparan sulfate, degradation product 16 [lysosome] + sulfate [lysosome] | several | - | IDS | -
(No1) | H2O [lysosome] + heparan sulfate, degradation product 16 [lysosome] + 0.00033467 prot_P35475 [extracellular] → heparan sulfate, degradation product 17 [lysosome] + L-iduronic acid [lysosome] | several | - | IDUA | -
HMR_7243 | H2O + heparan sulfate, degradation product 17 → H+ + heparan sulfate, degradation product 18 + sulfate | lysosome | - | - | -
(No1) | H2O [lysosome] + heparan sulfate, degradation product 18 [lysosome] + 7.0146e-10 prot_P51688 [extracellular] → H+ [lysosome] + heparan sulfate, degradation product 19 [lysosome] + sulfate [lysosome] | several | - | SGSH | -
(No1) | acetyl-CoA [cytosol] + heparan sulfate, degradation product 19 [lysosome] + 1.198e-05 prot_Q68CP4 [extracellular] → CoA [cytosol] + H+ [lysosome] + heparan sulfate, degradation product 20 [lysosome] | several | - | HGSNAT | -
(No1) | H2O [lysosome] + heparan sulfate, degradation product 20 [lysosome] + 5.256e-05 prot_P54802 [extracellular] → heparan sulfate, degradation product 21 [lysosome] + N-acetylglucosamine [lysosome] | several | - | NAGLU | -
(No1) | H2O [lysosome] + heparan sulfate, degradation product 21 [lysosome] + 1.2569e-06 prot_P22304 [extracellular] → H+ [lysosome] + heparan sulfate, degradation product 22 [lysosome] + sulfate [lysosome] | several | - | IDS | -
(No1) | H2O [lysosome] + heparan sulfate, degradation product 22 [lysosome] + 0.00033467 prot_P35475 [extracellular] → heparan sulfate, degradation product 23 [lysosome] + L-iduronic acid [lysosome] | several | - | IDUA | -
HMR_7249 | H2O + heparan sulfate, degradation product 23 → H+ + heparan sulfate, degradation product 24 + sulfate | lysosome | - | - | -
(No1) | H2O [lysosome] + heparan sulfate, degradation product 24 [lysosome] + 5.256e-05 prot_P54802 [extracellular] → heparan sulfate, degradation product 25 [lysosome] + N-acetylglucosamine [lysosome] | several | - | NAGLU | -
(No1) | H2O [lysosome] + hyaluronate [lysosome] + 1.0064e-06 prot_P08236 [extracellular] → glucuronate [lysosome] + hyaluronan degradation product 1 [lysosome] | several | - | GUSB | -
(arm) | H2O + hyaluronan degradation product 1 → pmet_HMR_7572 | lysosome | - | HEXB or HEXD or HEXA | -
(No1) | 2.0032e-07 prot_P07686 [extracellular] + pmet_HMR_7572 [lysosome] → hyaluronan biosynthesis, precursor 1 [lysosome] + N-acetylglucosamine [lysosome] | several | - | HEXB | -
(No1) | 2 H2O [lysosome] + hyaluronan biosynthesis, precursor 1 [lysosome] + 1.0064e-06 prot_P08236 [extracellular] → glucuronate [lysosome] + N-acetylglucosamine [lysosome] | several | - | GUSB | -
(No2) | 2.0032e-07 prot_Q8WVB3 [extracellular] + pmet_HMR_7572 [lysosome] → hyaluronan biosynthesis, precursor 1 [lysosome] + N-acetylglucosamine [lysosome] | several | - | HEXD | -
(No3) | 2.0032e-07 prot_P06865 [extracellular] + pmet_HMR_7572 [lysosome] → hyaluronan biosynthesis, precursor 1 [lysosome] + N-acetylglucosamine [lysosome] | several | - | HEXA | -

Genes: HPSE, GNS, SGSH, HGSNAT, NAGLU, IDUA, GUSB, IDS, HEXB, HEXD, HEXA